Mannan Metabolism in an organism or community that the file does not name
Subsystem of SRR9274664.asm1 (Gibbons-Lab/2021_microbiome_course_data), a genome-scale metabolic model of an organism or community that the file does not name. It holds 3 reactions and 1 gene.
The model file names no subsystems; reactions are grouped by the subsystem or pathway that their identifiers have in BiGG, VMH, KEGG or MetaCyc, so a group may be only a fragment of its pathway.

reaction | equation | compartment | EC | gene rule | PMID
Mannase | H2O + Mannotetraose -> D-Mannose + Mannotriose (beta-1,4) | cytosol | - | k141_54_223 | -
Mannase | H2O + Mannotriose (beta-1,4) -> D-Mannose + Mannobiose (beta-1,4) | cytosol | - | k141_54_223 | -
Mannase | H2O + Mannobiose (beta-1,4) -> 2 D-Mannose | cytosol | - | k141_54_223 | -